One subsystem of AGORA2 Staphylococcus epidermidis NIHLM037, a genome-scale metabolic model of Staphylococcus epidermidis NIHLM037, version 2.01: 199 reactions and 117 genes.

1. Demand for ATP, Cytosolic
   ATP + H2O → ADP + H+ + phosphate  (cytosol)
   MetaNetX MNXR892

2. DNA replication
   → DNA replication  (cytosol)
   Genes: HMPREF9984_RS03440 and unknown gene and (WP_002487274.1 or HMPREF9984_RS03895) and HMPREF9984_RS09805 and HMPREF9984_RS03915 and HMPREF9984_RS07765 and unknown genes and HMPREF9984_RS08915 and HMPREF9984_RS03435 and (HMPREF9984_RS03890 or WP_002447641.1) and HMPREF9984_RS00615 and HMPREF9984_RS05715 and (HMPREF9984_RS06570 or WP_002475227.1) and (WP_002490963.1 or HMPREF9984_RS06260) and unknown gene and HMPREF9984_RS06575 and HMPREF9984_RS05620 and HMPREF9984_RS03910 and (WP_002499549.1 or HMPREF9984_RS04140 or WP_002447681.1 or HMPREF9984_RS11290 or WP_002499252.1 or HMPREF9984_RS02160) and HMPREF9984_RS04410 and HMPREF9984_RS06650 and HMPREF9984_RS06125

3. Protein biosynthesis
   → Protein biosynthesis  (cytosol)
   Genes: unknown gene and HMPREF9984_RS01380 and HMPREF9984_RS03920 and HMPREF9984_RS01350 and HMPREF9984_RS05865 and unknown gene and HMPREF9984_RS01245 and HMPREF9984_RS10285 and HMPREF9984_RS05540 and HMPREF9984_RS01715 and HMPREF9984_RS01340 and HMPREF9984_RS03880 and HMPREF9984_RS01255 and HMPREF9984_RS03410 and HMPREF9984_RS05740 and HMPREF9984_RS01765 and HMPREF9984_RS01330 and HMPREF9984_RS01360 and HMPREF9984_RS03845 and HMPREF9984_RS01265 and HMPREF9984_RS05810 and HMPREF9984_RS00900 and HMPREF9984_RS08645 and HMPREF9984_RS01335 and (HMPREF9984_RS01315 or HMPREF9984_RS09725) and HMPREF9984_RS01310 and HMPREF9984_RS02045 and HMPREF9984_RS01345 and HMPREF9984_RS01355 and HMPREF9984_RS06195 and HMPREF9984_RS01295 and HMPREF9984_RS05855 and HMPREF9984_RS07785 and HMPREF9984_RS01365 and (WP_002490931.1 or HMPREF9984_RS00740) and HMPREF9984_RS01375 and unknown gene and HMPREF9984_RS05735 and HMPREF9984_RS05935 and HMPREF9984_RS01370 and HMPREF9984_RS05495 and HMPREF9984_RS00780 and HMPREF9984_RS01260 and HMPREF9984_RS05380 and HMPREF9984_RS08630 and HMPREF9984_RS01305 and (HMPREF9984_RS01740 or HMPREF9984_RS09720 or HMPREF9984_RS06305) and HMPREF9984_RS01680 and HMPREF9984_RS10290 and HMPREF9984_RS11030 and HMPREF9984_RS01300 and HMPREF9984_RS01325 and HMPREF9984_RS01285 and unknown genes and HMPREF9984_RS08650 and HMPREF9984_RS00985 and HMPREF9984_RS01720 and HMPREF9984_RS03420 and HMPREF9984_RS04135 and HMPREF9984_RS06145 and HMPREF9984_RS05720 and HMPREF9984_RS04145 and HMPREF9984_RS01775 and HMPREF9984_RS00645 and HMPREF9984_RS05990 and HMPREF9984_RS01290 and HMPREF9984_RS01710 and HMPREF9984_RS03415 and HMPREF9984_RS01685 and (HMPREF9984_RS08930 or WP_002446256.1) and HMPREF9984_RS07800 and HMPREF9984_RS08970 and HMPREF9984_RS06735 and HMPREF9984_RS08820 and HMPREF9984_RS05940 and HMPREF9984_RS01320

4. RNA transcription
   → RNA transcription  (cytosol)
   Genes: HMPREF9984_RS01700 and HMPREF9984_RS03815 and HMPREF9984_RS06720 and HMPREF9984_RS07795 and unknown gene and HMPREF9984_RS01695 and unknown gene and HMPREF9984_RS03820 and (WP_002458647.1 or HMPREF9984_RS07760) and unknown gene and HMPREF9984_RS00935 and HMPREF9984_RS01250 and (HMPREF9984_RS03925 or rnpA [WP_001832522.1])

Boundary reactions, cytosol, leaves the system: 4-Hydroxy-benzyl alcohol; 5-deoxyribose; 5-Methylthio-D-ribose; S-Adenosyl-4-methylthio-2-oxobutanoate; glycolaldehyde; Sodium; Biotin; 5-Deoxyadenosine; teichuronic acid (GlcA + GalNac, 45 repeating unit); [ThiS protein].

Boundary reactions, cytosol, both ways: 4,5-dihydroxy-2,3-pentanedione; Produced biomass; Peptidoglycan polymer (n-1 subunits); Sulfur; Thiocarboxy-[ThiS protein].

Boundary reactions, extracellular space, both ways: 2-Oxobutanoate; 4-Aminobenzoate; 4-Amino-5-hydroxymethyl-2-methylpyrimidine; 5-Aminosalicylic Acid (Mesalamine); 7-Aminoclonazepam; chenodeoxycholate; Acetate; N-Acetyl-5-Aminosalicylic Acid; Acetaldehyde; N-acetyl-D-glucosamine; N-Acetylisoniazid; (R)-Acetoin; Adenine; Adenosine; Adenosylcobalamin; 2-Oxoglutarate; D-alanine; L-alanine; L-alanyl-L-aspartate; L-alanyl-L-glutamine; L-alanyl-L-glutamate; L-alanylglycine; L-alanyl-L-histidine; L-alanyl-L-leucine; L-alanyl-L-threonine; Allantoin; 7-Amino Nitrozepam; L-arabinose; Arbutin; L-arginine; Arsenobetaine; arsenite; arsenate; L-aspartate; Biotin; benzoate; Benzamide; calcium(2+); Cadmium; L-cysteinylglycine; Chloramphenicol; Choline; Cholate; Choline sulfate; Citrate; Chloride; Carbon dioxide; Co2+; L-Carnitine; cytosine; crotonobetaine; Cu2+; L-cysteine; Cytidine; Clonazepam; 2-deoxyadenosine; deoxycholic acid; Deoxycytidine; Dextrin; Gemcitabine; 2,2-Difluorodeoxyuridine; glycochenodeoxycholate; Deoxyguanosine; Diacetyl; Deoxyinosine; 2-deoxy-D-ribose; Deoxyuridine; Ethanol; Fe2+; Fe3+; Ferrichrome; Folate; Formate; D-Fructose; L-Fucose 1-phosphate; Fumarate; D-Glucose 6-phosphate; galactitol; D-Glucosamine; gamma-butyrobetaine; glycolaldehyde; glycocholate; D-glucose; D-gluconate; L-glutamine; L-glutamate; Glycine; Glycyl-L-asparagine; Glycyl-L-aspartate; glycine betaine; Glycerol; Glycerol 3-phosphate; Gly-Cys; Glycyl-L-glutamine; Glycyl-L-glutamate; Glycylleucine; Glycyl-L-methionine; Glycylphenylalanine; Glycylproline; Glycyl-L-tyrosine; proton; Water; Hg2+; L-histidine; Hypoxanthine; L-isoleucine; Inosine; Isoniazid; potassium; D-lactate; L-lactate; Lactose; L-leucine; L-lysine; L-malate; Maltose; D-Mannose; D-Mannose 6-phosphate; methanol; D-Methionine; L-methionine; L-methionyl-L-alanine; L-methionine-R-sulfoxide; L-Methionine Sulfoxide; magnesium; Mn2+; D-Mannitol; Menaquinone 7; Menaquinone 8; Sodium; Nicotinate; Nicotinamide; Nitrosochloramphenicol; Ammonium; NMN; Nitrite; Nitrate; Nitrazepam, Benzalin, Neozepam; O2; Ornithine; oxalate(2-); Lead; L-phenylalanine; Protoheme; hydrogenphosphate; Pimelate; (R)-Pantothenate; Diphosphate; L-proline; Putrescine.

Boundary reactions, extracellular space, both ways: Pyridoxal; R406; R788 (Fostamatinib); D-ribose; Riboflavin; Salicin; D-glucitol; D-serine; L-serine; Siroheme; sulfate; Spermidine; Succinate; Sucrose; Taurine; taurocholate; taurochenodeoxycholate; Taurodeoxycholic acid; Thiamin; L-threonine; Thymidine; Trehalose; L-tryptophan; L-tyrosine; uracil; Urea; Uridine; L-valine; Xanthine; Zinc.

Genes: HMPREF9984_RS03440, WP_002487274.1, HMPREF9984_RS03895, HMPREF9984_RS09805, HMPREF9984_RS03915, HMPREF9984_RS07765, HMPREF9984_RS08915, HMPREF9984_RS03435, HMPREF9984_RS03890, WP_002447641.1, HMPREF9984_RS00615, HMPREF9984_RS05715, HMPREF9984_RS06570, WP_002475227.1, WP_002490963.1, HMPREF9984_RS06260, HMPREF9984_RS06575, HMPREF9984_RS05620, HMPREF9984_RS03910, WP_002499549.1, HMPREF9984_RS04140, WP_002447681.1, HMPREF9984_RS11290, WP_002499252.1, HMPREF9984_RS02160, HMPREF9984_RS04410, HMPREF9984_RS06650, HMPREF9984_RS06125, HMPREF9984_RS01380, HMPREF9984_RS03920, HMPREF9984_RS01350, HMPREF9984_RS05865, HMPREF9984_RS01245, HMPREF9984_RS10285, HMPREF9984_RS05540, HMPREF9984_RS01715, HMPREF9984_RS01340, HMPREF9984_RS03880, HMPREF9984_RS01255, HMPREF9984_RS03410, HMPREF9984_RS05740, HMPREF9984_RS01765, HMPREF9984_RS01330, HMPREF9984_RS01360, HMPREF9984_RS03845, HMPREF9984_RS01265, HMPREF9984_RS05810, HMPREF9984_RS00900, HMPREF9984_RS08645, HMPREF9984_RS01335, HMPREF9984_RS01315, HMPREF9984_RS09725, HMPREF9984_RS01310, HMPREF9984_RS02045, HMPREF9984_RS01345, HMPREF9984_RS01355, HMPREF9984_RS06195, HMPREF9984_RS01295, HMPREF9984_RS05855, HMPREF9984_RS07785, HMPREF9984_RS01365, WP_002490931.1, HMPREF9984_RS00740, HMPREF9984_RS01375, HMPREF9984_RS05735, HMPREF9984_RS05935, HMPREF9984_RS01370, HMPREF9984_RS05495, HMPREF9984_RS00780, HMPREF9984_RS01260, HMPREF9984_RS05380, HMPREF9984_RS08630, HMPREF9984_RS01305, HMPREF9984_RS01740, HMPREF9984_RS09720, HMPREF9984_RS06305, HMPREF9984_RS01680, HMPREF9984_RS10290, HMPREF9984_RS11030, HMPREF9984_RS01300, HMPREF9984_RS01325, HMPREF9984_RS01285, HMPREF9984_RS08650, HMPREF9984_RS00985, HMPREF9984_RS01720, HMPREF9984_RS03420, HMPREF9984_RS04135, HMPREF9984_RS06145, HMPREF9984_RS05720, HMPREF9984_RS04145, HMPREF9984_RS01775, HMPREF9984_RS00645, HMPREF9984_RS05990, HMPREF9984_RS01290, HMPREF9984_RS01710, HMPREF9984_RS03415, HMPREF9984_RS01685, HMPREF9984_RS08930, WP_002446256.1, HMPREF9984_RS07800, HMPREF9984_RS08970, HMPREF9984_RS06735, HMPREF9984_RS08820, HMPREF9984_RS05940, HMPREF9984_RS01320, HMPREF9984_RS01700, HMPREF9984_RS03815, HMPREF9984_RS06720, HMPREF9984_RS07795, HMPREF9984_RS01695, HMPREF9984_RS03820, WP_002458647.1, HMPREF9984_RS07760, HMPREF9984_RS00935, HMPREF9984_RS01250, HMPREF9984_RS03925, rnpA

Subsystem: Exchange/demand reaction